# O-Antigen nucleotide sugar biosynthesis - Mesorhizobium sp. WSM4906
KEGG pathway mewm00541
Organism: Mesorhizobium sp. WSM4906 (Prokaryotes > Bacteria > Alphaproteobacteria > Mesorhizobium)
Derived from the reference map by orthology, which does not show that the pathway is active here.
Only part of this genome's gene assignments is listed here.
Class: Metabolism > Glycan biosynthesis and metabolism

ADP-LDmanHep biosynthesis, sedoheptulose-7P => ADP-LDmanHep (module M00064, complete in this genome):
1. Sedoheptulose 7-phosphate <=> D-glycero-beta-D-manno-Heptose 7-phosphate (R05645, EC 5.3.1.28). Catalysed by D-sedoheptulose 7-phosphate isomerase: QAZ22_13310.
2. D-glycero-beta-D-manno-Heptose 7-phosphate => D-glycero-beta-D-manno-Heptose 1,7-bisphosphate. ATP + D-glycero-beta-D-manno-Heptose 7-phosphate <=> ADP + D-glycero-beta-D-manno-Heptose 1,7-bisphosphate (R05646, EC 2.7.1.167). Catalysed by D-beta-D-heptose 7-phosphate kinase / D-beta-D-heptose 1-phosphate adenosyltransferase: rfaE1 (QAZ22_13305).
3. D-glycero-beta-D-manno-Heptose 1,7-bisphosphate => D-glycero-beta-D-manno-Heptose 1-phosphate. D-glycero-beta-D-manno-Heptose 1,7-bisphosphate + H2O <=> D-glycero-beta-D-manno-Heptose 1-phosphate + Orthophosphate (R05647, EC 3.1.3.82). Catalysed by D-glycero-D-manno-heptose 1,7-bisphosphate phosphatase: QAZ22_13315.
4. D-glycero-beta-D-manno-Heptose 1-phosphate => ADP-D-glycero-beta-D-manno-heptose. ATP + D-glycero-beta-D-manno-Heptose 1-phosphate <=> Diphosphate + ADP-D-glycero-beta-D-manno-heptose (R05644, EC 2.7.7.70). Catalysed by D-beta-D-heptose 7-phosphate kinase / D-beta-D-heptose 1-phosphate adenosyltransferase: rfaE1.
5. ADP-D-glycero-beta-D-manno-heptose <=> ADP-L-glycero-beta-D-manno-heptose (R05176, EC 5.1.3.20). Catalysed by ADP-L-glycero-D-manno-heptose 6-epimerase: rfaD (QAZ22_13300).

dTDP-L-Rha biosynthesis, Glc-1P => dTDP-L-Rha (module M00793, complete in this genome):
1. D-Glucose 1-phosphate => dTDP-glucose. Reaction R02328.
2. dTDP-glucose => dTDP-4-oxo-6-deoxy-D-glucose. dTDP-glucose <=> dTDP-4-oxo-6-deoxy-D-glucose + H2O (R06513, EC 4.2.1.46). Catalysed by dTDP-glucose 4,6-dehydratase: rfbB (QAZ22_28020).
3. dTDP-4-oxo-6-deoxy-D-glucose => dTDP-4-dehydro-beta-L-rhamnose. Reaction R06514.
4. dTDP-4-dehydro-beta-L-rhamnose => dTDP-L-rhamnose. dTDP-L-rhamnose + NADP+ <=> dTDP-4-dehydro-beta-L-rhamnose + NADPH + H+ (R02777, EC 1.1.1.133). Catalysed by dTDP-4-dehydrorhamnose reductase: rfbD (QAZ22_28015).

GDP-DDmanHep biosynthesis, sedoheptulose-7P => GDP-DDmanHep (module M01028, partly present):
1. Sedoheptulose 7-phosphate <=> D-glycero-alpha-D-manno-Heptose 7-phosphate (R09769, EC 5.3.1.28). Catalysed by D-sedoheptulose 7-phosphate isomerase: QAZ22_13310.
2. D-glycero-alpha-D-manno-Heptose 7-phosphate => D-glycero-alpha-D-manno-Heptose 1,7-bisphosphate. Reaction R09770.
3. D-glycero-alpha-D-manno-Heptose 1,7-bisphosphate => D-glycero-alpha-D-manno-Heptose 1-phosphate. D-glycero-alpha-D-manno-Heptose 1,7-bisphosphate + H2O <=> D-glycero-alpha-D-manno-Heptose 1-phosphate + Orthophosphate (R09771, EC 3.1.3.83). Catalysed by D-glycero-D-manno-heptose 1,7-bisphosphate phosphatase: QAZ22_13315.
4. D-glycero-alpha-D-manno-Heptose 1-phosphate => GDP-D-glycero-alpha-D-manno-heptose. Reaction R09772.

Further reactions:
* D-Glucose 1-phosphate <=> CDP-glucose. CTP + D-Glucose 1-phosphate <=> Diphosphate + CDP-glucose (R00956, EC 2.7.7.33). Catalysed by glucose-1-phosphate cytidylyltransferase: QAZ22_30025.
* D-Arabinose 5-phosphate => 3-Deoxy-D-manno-octulosonate 8-phosphate. 3-Deoxy-D-manno-octulosonate 8-phosphate + Orthophosphate <=> Phosphoenolpyruvate + D-Arabinose 5-phosphate + H2O (R03254, EC 2.5.1.55). Catalysed by 2-dehydro-3-deoxyphosphooctonate aldolase (KDO 8-P synthase): kdsA (QAZ22_21100).
* D-Glucose 1-phosphate <=> UDP-glucose. UTP + D-Glucose 1-phosphate <=> Diphosphate + UDP-glucose (R00289, EC 2.7.7.9). Catalysed by UTP--glucose-1-phosphate uridylyltransferase: galU (QAZ22_01185), galU (QAZ22_11585).
* N-Acetyl-alpha-D-glucosamine 1-phosphate => UDP-N-acetyl-alpha-D-glucosamine. UTP + N-Acetyl-alpha-D-glucosamine 1-phosphate <=> Diphosphate + UDP-N-acetyl-alpha-D-glucosamine (R00416, EC 2.7.7.23). Catalysed by bifunctional UDP-N-acetylglucosamine pyrophosphorylase / glucosamine-1-phosphate N-acetyltransferase: glmU (QAZ22_18730).

Modules complete in this genome:
* ADP-LDmanHep biosynthesis, sedoheptulose-7P => ADP-LDmanHep (M00064)
* dTDP-L-Rha biosynthesis, Glc-1P => dTDP-L-Rha (M00793)
